# 2-Oxocarboxylic acid metabolism - Corynebacterium propinquum
KEGG pathway cprp01210
Organism: Corynebacterium propinquum (Prokaryotes > Bacteria > Actinomycetota > Corynebacterium)
Derived from the reference map by orthology, which does not show that the pathway is active here.
Class: Pathway map

2-Oxocarboxylic acids, also called 2-oxo acids and alpha-keto acids, are the most elementary set of metabolites that includes pyruvate (2-oxopropanoate), 2-oxobutanoate, oxaloacetate (2-oxosuccinate) and 2-oxoglutarate. This diagram illustrates the architecture of chain extension and modification reaction modules for 2-oxocarboxylic acids. The chain extension module RM001 is a tricarboxylic pathway where acetyl-CoA derived carbon is used to extend the chain length by one. The chain modification modules RM002 (including RM032) and RM033, together with a reductive amination step (RC00006 or RC00036), generate basic and branched-chain amino acids, respectively. The modification module RM030 is used in the biosynthesis of glucosinolates, a class of plant secondary metabolites, for conversion to oxime followed by addition of thio-glucose moiety. Furthermore, the chain extension from 2-oxoadipate to 2-oxosuberate is followed by coenzyme B biosynthesis in methonogenic archaea.

Valine/isoleucine biosynthesis, pyruvate => valine / 2-oxobutanoate => isoleucine (module M00019, complete in this genome)
Step 1: Pyruvate => (S)-2-Acetolactate. (S)-2-Acetolactate + CO2 <=> 2 Pyruvate (R00226, EC 2.2.1.6). Catalysed by acetolactate synthase I/II/III large subunit: I6I69_03060, I6I69_10235; acetolactate synthase I/III small subunit: ilvN (I6I69_10240).
Step 2: (S)-2-Acetolactate <=> 3-Hydroxy-3-methyl-2-oxobutanoic acid (R05071, EC 1.1.1.86). Catalysed by ketol-acid reductoisomerase: ilvC (I6I69_10245).
Step 3: 3-Hydroxy-3-methyl-2-oxobutanoic acid => (R)-2,3-Dihydroxy-3-methylbutanoate. (R)-2,3-Dihydroxy-3-methylbutanoate + NADP+ <=> 3-Hydroxy-3-methyl-2-oxobutanoic acid + NADPH + H+ (R04440, EC 1.1.1.86). Catalysed by ketol-acid reductoisomerase: ilvC.
- Alternative to steps 2-3: (S)-2-Acetolactate => (R)-2,3-Dihydroxy-3-methylbutanoate. (R)-2,3-Dihydroxy-3-methylbutanoate + NADP+ <=> (S)-2-Acetolactate + NADPH + H+ (R04439, EC 1.1.1.86). Catalysed by ketol-acid reductoisomerase: ilvC.
Step 4: (R)-2,3-Dihydroxy-3-methylbutanoate => 3-Methyl-2-oxobutanoic acid. (R)-2,3-Dihydroxy-3-methylbutanoate <=> 3-Methyl-2-oxobutanoic acid + H2O (R04441, EC 4.2.1.9). Catalysed by dihydroxy-acid dehydratase: ilvD (I6I69_10220).
Step 5: 3-Methyl-2-oxobutanoic acid <=> L-Valine. L-Valine + 2-Oxoglutarate <=> 3-Methyl-2-oxobutanoic acid + L-Glutamate (R01214, EC 2.6.1.42). Catalysed by branched-chain amino acid aminotransferase: I6I69_01935.
Step 6: New starting compound: 2-Oxobutanoate => (S)-2-Aceto-2-hydroxybutanoate. Pyruvate + 2-Oxobutanoate <=> (S)-2-Aceto-2-hydroxybutanoate + CO2 (R08648, EC 2.2.1.6). Catalysed by acetolactate synthase I/II/III large subunit: I6I69_03060, I6I69_10235; acetolactate synthase I/III small subunit: ilvN.
Step 7: (S)-2-Aceto-2-hydroxybutanoate <=> (R)-3-Hydroxy-3-methyl-2-oxopentanoate (R05069, EC 1.1.1.86). Catalysed by ketol-acid reductoisomerase: ilvC.
Step 8: (R)-3-Hydroxy-3-methyl-2-oxopentanoate => (R)-2,3-Dihydroxy-3-methylpentanoate. (R)-2,3-Dihydroxy-3-methylpentanoate + NADP+ <=> (R)-3-Hydroxy-3-methyl-2-oxopentanoate + NADPH + H+ (R05068, EC 1.1.1.86). Catalysed by ketol-acid reductoisomerase: ilvC.
Step 9: (R)-2,3-Dihydroxy-3-methylpentanoate => (S)-3-Methyl-2-oxopentanoic acid. (R)-2,3-Dihydroxy-3-methylpentanoate <=> (S)-3-Methyl-2-oxopentanoic acid + H2O (R05070, EC 4.2.1.9). Catalysed by dihydroxy-acid dehydratase: ilvD.
Step 10: (S)-3-Methyl-2-oxopentanoic acid <=> L-Isoleucine. L-Isoleucine + 2-Oxoglutarate <=> (S)-3-Methyl-2-oxopentanoic acid + L-Glutamate (R02199, EC 2.6.1.42). Catalysed by branched-chain amino acid aminotransferase: I6I69_01935.

Citrate cycle, first carbon oxidation, oxaloacetate => 2-oxoglutarate (module M00010, complete in this genome)
Step 1: Oxaloacetate + Acetyl-CoA => Citrate. Citrate + CoA <=> Acetyl-CoA + H2O + Oxaloacetate (R00351, EC 2.3.3.1, 2.3.3.5). Catalysed by citrate synthase: I6I69_08885; 2-methylcitrate synthase: I6I69_08925.
Step 2: Citrate => Isocitrate. Citrate <=> cis-Aconitate + H2O (R01325, EC 4.2.1.3). Catalysed by aconitate hydratase A / 2-methylisocitrate dehydratase: I6I69_00005. Then: Isocitrate <=> cis-Aconitate + H2O (R01900, EC 4.2.1.3). Catalysed by aconitate hydratase A / 2-methylisocitrate dehydratase: I6I69_00005. Alternatively: Citrate <=> Isocitrate (R01324, EC 4.2.1.3). Catalysed by aconitate hydratase A / 2-methylisocitrate dehydratase: I6I69_00005.
Step 3: Isocitrate => 2-Oxoglutarate. Isocitrate + NADP+ <=> Oxalosuccinate + NADPH + H+ (R01899, EC 1.1.1.42). Catalysed by isocitrate dehydrogenase: I6I69_02845. Then: Oxalosuccinate <=> 2-Oxoglutarate + CO2 (R00268, EC 1.1.1.42). Catalysed by isocitrate dehydrogenase: I6I69_02845. Alternatively: Isocitrate + NADP+ <=> 2-Oxoglutarate + CO2 + NADPH + H+ (R00267, EC 1.1.1.42). Catalysed by isocitrate dehydrogenase: I6I69_02845.

Ornithine biosynthesis, glutamate => ornithine (module M00028, complete in this genome)
Step 1: L-Glutamate => N-Acetyl-L-glutamate. Acetyl-CoA + L-Glutamate <=> CoA + N-Acetyl-L-glutamate (R00259, EC 2.3.1.1). Catalysed by glutamate N-acetyltransferase / amino-acid N-acetyltransferase: argJ (I6I69_10645); N-acetylglutamate synthase: I6I69_07200.
Step 2: N-Acetyl-L-glutamate => N-Acetyl-L-glutamate 5-phosphate. ATP + N-Acetyl-L-glutamate <=> ADP + N-Acetyl-L-glutamate 5-phosphate (R02649, EC 2.7.2.8). Catalysed by acetylglutamate kinase: argB (I6I69_10650).
Step 3: N-Acetyl-L-glutamate 5-phosphate => N-Acetyl-L-glutamate 5-semialdehyde. N-Acetyl-L-glutamate 5-semialdehyde + Orthophosphate + NADP+ <=> N-Acetyl-L-glutamate 5-phosphate + NADPH + H+ (R03443, EC 1.2.1.38). Catalysed by N-acetyl-gamma-glutamyl-phosphate reductase: I6I69_10640.
Step 4: N-Acetyl-L-glutamate 5-semialdehyde => N-Acetylornithine. N-Acetylornithine + 2-Oxoglutarate <=> N-Acetyl-L-glutamate 5-semialdehyde + L-Glutamate (R02283, EC 2.6.1.11). Catalysed by acetylornithine/N-succinyldiaminopimelate aminotransferase: I6I69_10655.
Step 5: N-Acetylornithine => L-Ornithine. N-Acetylornithine + L-Glutamate <=> L-Ornithine + N-Acetyl-L-glutamate (R02282, EC 2.3.1.35). Catalysed by glutamate N-acetyltransferase / amino-acid N-acetyltransferase: argJ.

Leucine biosynthesis, 2-oxoisovalerate => 2-oxoisocaproate (module M00432, complete in this genome)
Step 1: 3-Methyl-2-oxobutanoic acid + Acetyl-CoA => alpha-Isopropylmalate. alpha-Isopropylmalate + CoA <=> Acetyl-CoA + 3-Methyl-2-oxobutanoic acid + H2O (R01213, EC 2.3.3.13). Catalysed by 2-isopropylmalate synthase: leuA (I6I69_04425).
Step 2: alpha-Isopropylmalate => (2R,3S)-3-Isopropylmalate. alpha-Isopropylmalate <=> 2-Isopropylmaleate + H2O (R03968, EC 4.2.1.33). Catalysed by 3-isopropylmalate/(R)-2-methylmalate dehydratase large subunit: leuC (I6I69_10350); 3-isopropylmalate/(R)-2-methylmalate dehydratase small subunit: leuD (I6I69_10355). Then: (2R,3S)-3-Isopropylmalate <=> 2-Isopropylmaleate + H2O (R04001, EC 4.2.1.33). Catalysed by 3-isopropylmalate/(R)-2-methylmalate dehydratase large subunit: leuC; 3-isopropylmalate/(R)-2-methylmalate dehydratase small subunit: leuD.
Step 3: (2R,3S)-3-Isopropylmalate => 4-Methyl-2-oxopentanoate. (2R,3S)-3-Isopropylmalate + NAD+ <=> (2S)-2-Isopropyl-3-oxosuccinate + NADH + H+ (R04426, EC 1.1.1.85). Catalysed by 3-isopropylmalate dehydrogenase: I6I69_10275. Then: 4-Methyl-2-oxopentanoate + CO2 <=> (2S)-2-Isopropyl-3-oxosuccinate (R01652). Non-enzymatic.

Isoleucine biosynthesis, pyruvate => 2-oxobutanoate (module M00535, partly present)
Step 1: Pyruvate => (R)-2-Methylmalate. Reaction R07399. No gene is listed for this step.
Step 2: (R)-2-Methylmalate => 2-Methylmaleate. (R)-2-Methylmalate <=> 2-Methylmaleate + H2O (R03896, EC 4.2.1.35). Catalysed by 3-isopropylmalate/(R)-2-methylmalate dehydratase large subunit: leuC; 3-isopropylmalate/(R)-2-methylmalate dehydratase small subunit: leuD.
Step 3: 2-Methylmaleate => D-erythro-3-Methylmalate. 2-Methylmaleate + H2O <=> D-erythro-3-Methylmalate (R03898, EC 4.2.1.35). Catalysed by 3-isopropylmalate/(R)-2-methylmalate dehydratase large subunit: leuC; 3-isopropylmalate/(R)-2-methylmalate dehydratase small subunit: leuD.
Step 4: D-erythro-3-Methylmalate => 2-Oxobutanoate. 2-Oxobutanoate + CO2 + NADH + H+ <=> D-erythro-3-Methylmalate + NAD+ (R00994, EC 1.1.1.85). Catalysed by 3-isopropylmalate dehydrogenase: I6I69_10275.

Further reactions
- L-Aspartate => 4-Phospho-L-aspartate. ATP + L-Aspartate <=> ADP + 4-Phospho-L-aspartate (R00480, EC 2.7.2.4). Catalysed by aspartate kinase: I6I69_04420.
- 4-Phospho-L-aspartate => L-Aspartate 4-semialdehyde. L-Aspartate 4-semialdehyde + Orthophosphate + NADP+ <=> 4-Phospho-L-aspartate + NADPH + H+ (R02291, EC 1.2.1.11). Catalysed by aspartate-semialdehyde dehydrogenase: I6I69_04415.
- 2-Oxoglutarate <=> L-Glutamate. L-Alanine + 2-Oxoglutarate <=> Pyruvate + L-Glutamate (R00258, EC 2.6.1.2). Catalysed by alanine-synthesizing transaminase: I6I69_06995.
- 2-Oxoglutarate => Succinyl-CoA. 2-Oxoglutarate + CoA + NAD+ <=> Succinyl-CoA + CO2 + NADH + H+ (R08549, EC 1.2.1.105). Catalysed by dihydrolipoyl dehydrogenase: lpdA (I6I69_04145); multifunctional 2-oxoglutarate metabolism enzyme: I6I69_09825.
- 2-Oxoadipate => Glutaryl-CoA. 2-Oxoadipate + CoA + NAD+ <=> Glutaryl-CoA + CO2 + NADH + H+ (R01933, EC 1.2.1.-). Catalysed by dihydrolipoyl dehydrogenase: lpdA.
- Pyruvate => Acetyl-CoA. Pyruvate + CoA + NAD+ <=> Acetyl-CoA + CO2 + NADH + H+ (R00209, EC 1.2.1.104). Catalysed by pyruvate dehydrogenase E1 component: aceE (I6I69_02270); dihydrolipoyl dehydrogenase: lpdA; pyruvate dehydrogenase E2 component (dihydrolipoyllysine-residue acetyltransferase): sucB (I6I69_01950).
- 3-Methyl-2-oxobutanoic acid => 2-Methylpropanoyl-CoA. 3-Methyl-2-oxobutanoic acid + CoA + NAD+ <=> 2-Methylpropanoyl-CoA + CO2 + NADH + H+ (R01210, EC 1.2.1.25). Catalysed by dihydrolipoyl dehydrogenase: lpdA.
- 2-Oxobutanoate <=> (S)-2-Aminobutanoate. (S)-2-Aminobutanoate + 2-Oxoglutarate <=> 2-Oxobutanoate + L-Glutamate (R10991, EC 2.6.1.42). Catalysed by branched-chain amino acid aminotransferase: I6I69_01935.
- (S)-3-Methyl-2-oxopentanoic acid => (S)-2-Methylbutanoyl-CoA. (S)-3-Methyl-2-oxopentanoic acid + CoA + NAD+ <=> (S)-2-Methylbutanoyl-CoA + CO2 + NADH + H+ (R03171, EC 1.2.1.25). Catalysed by dihydrolipoyl dehydrogenase: lpdA.
- alpha-Isopropylmalate => (2R,3S)-3-Isopropylmalate. (2R,3S)-3-Isopropylmalate <=> alpha-Isopropylmalate (R10170, EC 4.2.1.33). Catalysed by 3-isopropylmalate/(R)-2-methylmalate dehydratase large subunit: leuC; 3-isopropylmalate/(R)-2-methylmalate dehydratase small subunit: leuD.
- (2R,3S)-3-Isopropylmalate => 4-Methyl-2-oxopentanoate. (2R,3S)-3-Isopropylmalate + NAD+ <=> 4-Methyl-2-oxopentanoate + CO2 + NADH + H+ (R10052, EC 1.1.1.85). Catalysed by 3-isopropylmalate dehydrogenase: I6I69_10275.
- 4-Methyl-2-oxopentanoate <=> L-Leucine. L-Leucine + 2-Oxoglutarate <=> 4-Methyl-2-oxopentanoate + L-Glutamate (R01090, EC 2.6.1.42). Catalysed by branched-chain amino acid aminotransferase: I6I69_01935.
- 4-Methyl-2-oxopentanoate => 3-Methylbutanoyl-CoA. 4-Methyl-2-oxopentanoate + CoA + NAD+ <=> 3-Methylbutanoyl-CoA + CO2 + NADH + H+ (R01651, EC 1.2.1.25). Catalysed by dihydrolipoyl dehydrogenase: lpdA.
- 2-(2'-Methylthio)ethylmalic acid <=> 3-(2'-Methylthio)ethylmalic acid (R08620, EC 4.2.1.170). Catalysed by 3-isopropylmalate/(R)-2-methylmalate dehydratase large subunit: leuC.
- Links 2-Oxo-5-methylthiopentanoic acid and Homomethionine. 2-Oxo-5-methylthiopentanoic acid + L-Amino acid <=> Homomethionine + 2-Oxo acid (R08622, EC 2.6.1.-). Catalysed by branched-chain amino acid aminotransferase: I6I69_01935.
- 2-(3'-Methylthio)propylmalic acid <=> 3-(3'-Methylthio)propylmalic acid (R08624, EC 4.2.1.170). Catalysed by 3-isopropylmalate/(R)-2-methylmalate dehydratase large subunit: leuC.
- Links 2-Oxo-6-methylthiohexanoic acid and Dihomomethionine. 2-Oxo-6-methylthiohexanoic acid + L-Amino acid <=> Dihomomethionine + 2-Oxo acid (R08626, EC 2.6.1.-). Catalysed by branched-chain amino acid aminotransferase: I6I69_01935.
- 2-(4'-Methylthio)butylmalic acid <=> 3-(4'-Methylthio)butylmalic acid (R08628, EC 4.2.1.170). Catalysed by 3-isopropylmalate/(R)-2-methylmalate dehydratase large subunit: leuC.
- 2-(5'-Methylthio)pentylmalic acid <=> 3-(5'-Methylthio)pentylmalic acid (R08634, EC 4.2.1.170). Catalysed by 3-isopropylmalate/(R)-2-methylmalate dehydratase large subunit: leuC.
- 2-(6'-Methylthio)hexylmalic acid <=> 3-(6'-Methylthio)hexylmalic acid (R08641, EC 4.2.1.170). Catalysed by 3-isopropylmalate/(R)-2-methylmalate dehydratase large subunit: leuC.
- 2-(7'-Methylthio)heptylmalic acid <=> 3-(7'-Methylthio)heptylmalic acid (R08645, EC 4.2.1.170). Catalysed by 3-isopropylmalate/(R)-2-methylmalate dehydratase large subunit: leuC.

Modules complete in this genome
- Valine/isoleucine biosynthesis, pyruvate => valine / 2-oxobutanoate => isoleucine (M00019)
- Ornithine biosynthesis, glutamate => ornithine (M00028)
- Citrate cycle, first carbon oxidation, oxaloacetate => 2-oxoglutarate (M00010)
- Citrate cycle, second carbon oxidation, 2-oxoglutarate => oxaloacetate (M00011)
- Leucine biosynthesis, 2-oxoisovalerate => 2-oxoisocaproate (M00432)
- Pyruvate oxidation, pyruvate => acetyl-CoA (M00307)
